AGORA2 Mycobacterium abscessus 5S 0921: Fatty acid oxidation
Organism: Mycobacterium abscessus 5S 0921
9 reactions and 24 genes.
Reactions are grouped by the subsystem they have in other AGORA2 strains.

1. acetyl-CoA C-acyltransferase (butanoyl-CoA) (r), EC 2.3.1.16
   Acetyl-CoA + Butanoyl-CoA <-> 3-Oxohexanoyl-CoA + CoA  (cytoplasm)
   Genes: HK06_RS22120 or HK06_RS23235 or HK06_RS18355 or HK06_RS11460 or HK06_RS19950 or HK06_RS11995 or HK06_RS02790 or HK06_RS21250 or HK06_RS07740 or HK06_RS22190 or HK06_RS24145 or HK06_RS11995 or HK06_RS02790 or HK06_RS05970 or HK06_RS0125925 or HK06_RS21250 or HK06_RS07740 or HK06_RS23235 or HK06_RS11460 or HK06_RS19950
   MetaNetX MNXR343

2. acetyl-CoA C-acyltransferase (hexanoyl-CoA) (r), EC 2.3.1.16
   Acetyl-CoA + Hexanoyl-CoA (n-C6:0CoA) <-> 3-Oxooctanoyl-CoA + CoA  (cytoplasm)
   Genes: HK06_RS22120 or HK06_RS18355 or HK06_RS23235 or HK06_RS11460 or HK06_RS19950 or HK06_RS11995 or HK06_RS02790 or HK06_RS24145 or HK06_RS22190 or HK06_RS07740 or HK06_RS21250
   MetaNetX MNXR344

3. acetyl-CoA C-acyltransferase (octanoyl-CoA) (r), EC 2.3.1.16
   Acetyl-CoA + Octanoyl-CoA (n-C8:0CoA) <-> 3-Oxodecanoyl-CoA + CoA  (cytoplasm)
   Genes: HK06_RS22120 or HK06_RS24145 or HK06_RS22190 or HK06_RS07740 or HK06_RS21250 or HK06_RS11995 or HK06_RS02790 or HK06_RS11460 or HK06_RS19950 or HK06_RS18355 or HK06_RS23235
   MetaNetX MNXR345

4. acetyl-CoA C-acyltransferase (decanoyl-CoA) (r), EC 2.3.1.16
   Acetyl-CoA + Decanoyl-CoA (n-C10:0CoA) <-> 3-Oxododecanoyl-CoA + CoA  (cytoplasm)
   Genes: HK06_RS22120 or HK06_RS22190 or HK06_RS21250 or HK06_RS07740 or HK06_RS24145 or HK06_RS11995 or HK06_RS02790 or HK06_RS11460 or HK06_RS19950 or HK06_RS18355 or HK06_RS23235
   MetaNetX MNXR346

5. acetyl-CoA C-acyltransferase (dodecanoyl-CoA) (r), EC 2.3.1.16
   Acetyl-CoA + Dodecanoyl-CoA (n-C12:0CoA) <-> 3-Oxotetradecanoyl-CoA + CoA  (cytoplasm)
   Genes: HK06_RS22120 or HK06_RS11460 or HK06_RS19950 or HK06_RS23235 or HK06_RS18355 or HK06_RS07740 or HK06_RS21250 or HK06_RS22190 or HK06_RS24145 or HK06_RS02790 or HK06_RS11995
   MetaNetX MNXR347

6. acetyl-CoA C-acyltransferase (tetradecanoyl-CoA) (r), EC 2.3.1.16
   Acetyl-CoA + Tetradecanoyl-CoA (n-C14:0CoA) <-> 3-oxopalmitoyl-CoA(4-) + CoA  (cytoplasm)
   Genes: HK06_RS22120 or HK06_RS11460 or HK06_RS19950 or HK06_RS18355 or HK06_RS23235 or HK06_RS22190 or HK06_RS21250 or HK06_RS07740 or HK06_RS24145 or HK06_RS02790 or HK06_RS11995
   MetaNetX MNXR348

7. Acetyl Coenzyme A Carboxylase, EC 6.4.1.2
   Acetyl-CoA + ATP + Bicarbonate -> ADP + H+ + Malonyl-CoA + phosphate  (cytoplasm)
   Genes: HK06_RS07265
   Rhea 11311; KEGG R00742; MetaNetX MNXR95219

8. Malonyl Coenzyme A-Acp Transacylase, EC 2.3.1.85
   acyl carrier protein + Malonyl-CoA <-> CoA + Malonyl-[acyl-carrier protein]  (cytoplasm)
   Genes: HK06_RS16835 or HK06_RS17445 or HK06_RS17300 or HK06_RS18280
   MetaNetX MNXR35619

9. Acetyl Coenzyme A Acp Transacylase, EC 2.3.1.38
   acyl carrier protein + Acetyl-CoA <-> Acetyl-ACP + CoA  (cytoplasm)
   Genes: (HK06_RS17060 or HK06_RS21560) and (HK06_RS18290 or HK06_RS01995 or HK06_RS17465 or HK06_RS17475)
   MetaNetX MNXR35617